Pathway: Biosynthesis of secondary metabolites - Pseudomonas lurida (part 3 of 3)
KEGG pathway pfx01110
Organism: Pseudomonas lurida (Prokaryotes > Bacteria > other Gammaproteobacteria > Pseudomonas)
Projected from a reference pathway through KEGG orthologs, so not all of it need apply to this organism.

Further reactions:
  sn-Glycerol 3-phosphate <=> 1-Acyl-sn-glycerol 3-phosphate. Acyl phosphate + sn-Glycerol 3-phosphate <=> 1-Acyl-sn-glycerol 3-phosphate + Orthophosphate (R12241, EC 2.3.1.275). Catalysed by acyl phosphate:glycerol-3-phosphate acyltransferase: A7318_24690.
  D-Ribulose 5-phosphate <=> D-Xylulose 5-phosphate (R01529, EC 5.1.3.1). Catalysed by ribulose-phosphate 3-epimerase: A7318_24565.
  2-Polyprenyl-6-methoxyphenol <=> 2-Polyprenyl-6-methoxy-1,4-benzoquinone. 2-Polyprenyl-6-methoxyphenol + Oxygen <=> 2-Polyprenyl-6-methoxy-1,4-benzoquinone + H2O (R08773, EC 1.14.13.-). Catalysed by 2-octaprenyl-6-methoxyphenol hydroxylase: A7318_26060.
  2-Polyprenyl-6-methoxy-1,4-benzoquinone <=> 2-Polyprenyl-3-methyl-6-methoxy-1,4-benzoquinone. 2-Polyprenyl-6-methoxy-1,4-benzoquinone + S-Adenosyl-L-methionine <=> 2-Polyprenyl-3-methyl-6-methoxy-1,4-benzoquinone + S-Adenosyl-L-homocysteine (R08774). Catalysed by demethylmenaquinone methyltransferase / 2-methoxy-6-polyprenyl-1,4-benzoquinol methylase: A7318_01635.
  2-Polyprenyl-3-methyl-6-methoxy-1,4-benzoquinone <=> 2-Polyprenyl-3-methyl-5-hydroxy-6-methoxy-1,4-benzoquinone. 2-Polyprenyl-3-methyl-6-methoxy-1,4-benzoquinone + Reduced acceptor + Oxygen <=> 2-Polyprenyl-3-methyl-5-hydroxy-6-methoxy-1,4-benzoquinone + Acceptor + H2O (R08775, EC 1.14.13.-). Catalysed by 3-demethoxyubiquinol 3-hydroxylase: A7318_24520.
  D-Fructose 1,6-bisphosphate <=> Glycerone phosphate + D-Glyceraldehyde 3-phosphate (R01068, EC 4.1.2.13). Catalysed by fructose-bisphosphate aldolase, class II: A7318_25205.
  D-Glyceraldehyde 3-phosphate <=> Glycerone phosphate (R01015, EC 5.3.1.1). Catalysed by triosephosphate isomerase (TIM): A7318_23040.
  D-Glyceraldehyde 3-phosphate <=> 3-Phospho-D-glyceroyl phosphate. D-Glyceraldehyde 3-phosphate + Orthophosphate + NAD+ <=> 3-Phospho-D-glyceroyl phosphate + NADH + H+ (R01061, EC 1.2.1.12). Catalysed by glyceraldehyde 3-phosphate dehydrogenase (phosphorylating): A7318_06985, A7318_22445.
  D-Glyceraldehyde 3-phosphate + D-Fructose 6-phosphate <=> D-Erythrose 4-phosphate + D-Xylulose 5-phosphate. D-Fructose 6-phosphate + D-Glyceraldehyde 3-phosphate <=> D-Erythrose 4-phosphate + D-Xylulose 5-phosphate (R01067, EC 2.2.1.1). Catalysed by transketolase: A7318_14135, A7318_16280, A7318_16285, A7318_25230.
  D-Glyceraldehyde 3-phosphate + Sedoheptulose 7-phosphate <=> D-Xylulose 5-phosphate + D-Ribose 5-phosphate. Sedoheptulose 7-phosphate + D-Glyceraldehyde 3-phosphate <=> D-Ribose 5-phosphate + D-Xylulose 5-phosphate (R01641, EC 2.2.1.1). Catalysed by transketolase: A7318_14135, A7318_16280, A7318_16285, A7318_25230.
  D-Ribose 5-phosphate <=> 5-Phospho-alpha-D-ribose 1-diphosphate. ATP + D-Ribose 5-phosphate <=> AMP + 5-Phospho-alpha-D-ribose 1-diphosphate (R01049, EC 2.7.6.1). Catalysed by ribose-phosphate pyrophosphokinase: A7318_02865.
  D-Ribose 5-phosphate <=> D-Ribulose 5-phosphate (R01056, EC 5.3.1.6). Catalysed by ribose 5-phosphate isomerase A: A7318_25800.
  D-Glyceraldehyde 3-phosphate + Sedoheptulose 7-phosphate <=> D-Erythrose 4-phosphate + D-Fructose 6-phosphate. Sedoheptulose 7-phosphate + D-Glyceraldehyde 3-phosphate <=> D-Erythrose 4-phosphate + D-Fructose 6-phosphate (R08575, EC 2.2.1.2). Catalysed by transaldolase: A7318_07075, A7318_08930, A7318_16245.
  D-Fructose 6-phosphate <=> D-Fructose 1,6-bisphosphate. D-Fructose 1,6-bisphosphate + H2O <=> D-Fructose 6-phosphate + Orthophosphate (R00762, EC 3.1.3.11). Catalysed by fructose-1,6-bisphosphatase I: A7318_01055.
  L-2-Aminoadipate <=> 2-Oxoadipate. L-2-Aminoadipate + 2-Oxoglutarate <=> 2-Oxoadipate + L-Glutamate (R01939, EC 2.6.1.39). Catalysed by 2-aminoadipate transaminase: A7318_18515.
  2-Oxoadipate <=> Glutaryl-CoA. 2-Oxoadipate + CoA + NAD+ <=> Glutaryl-CoA + CO2 + NADH + H+ (R01933, EC 1.2.1.-). Catalysed by dihydrolipoyl dehydrogenase: A7318_08085, A7318_16955; 2-oxoglutarate dehydrogenase E2 component (dihydrolipoamide succinyltransferase): A7318_08080.
  Glutaryl-CoA <=> Crotonoyl-CoA. Glutaryl-CoA + Electron-transferring flavoprotein <=> Crotonoyl-CoA + Reduced electron-transferring flavoprotein + CO2 (R02488, EC 1.3.8.6). Catalysed by glutaryl-CoA dehydrogenase: A7318_27955.
  Indole <=> L-Tryptophan. L-Serine + Indole <=> L-Tryptophan + H2O (R00674, EC 4.2.1.20). Catalysed by tryptophan synthase alpha chain: A7318_27565; tryptophan synthase beta chain: A7318_27570.
  Shikimate <=> 3-Dehydroshikimate. Shikimate + PQQ <=> 3-Dehydroshikimate + PQQH2 (R02415, EC 1.1.5.8). Catalysed by quinate dehydrogenase (quinone): A7318_09980.
  Urea <=> Urea-1-carboxylate. ATP + Urea + HCO3- <=> ADP + Orthophosphate + Urea-1-carboxylate (R00774, EC 6.3.4.6). Catalysed by urea/guanidine carboxylase: A7318_20830.
  L-Arginine <=> L-Citrulline. L-Arginine + H2O <=> L-Citrulline + Ammonia (R00552, EC 3.5.3.6). Catalysed by arginine deiminase: A7318_22810.
  L-Arginine <=> Agmatine. L-Arginine <=> Agmatine + CO2 (R00566, EC 4.1.1.19). Catalysed by arginine decarboxylase: A7318_11270; arginine decarboxylase: A7318_01935.
  Agmatine <=> N-Carbamoylputrescine. Agmatine + H2O <=> N-Carbamoylputrescine + Ammonia (R01416, EC 3.5.3.12). Catalysed by agmatine deiminase: A7318_00715.
  Prephenate <=> 3-(4-Hydroxyphenyl)pyruvate. Prephenate + NAD+ <=> 3-(4-Hydroxyphenyl)pyruvate + CO2 + NADH + H+ (R01728, EC 1.3.1.12). Catalysed by cyclohexadieny/prephenate dehydrogenase / 3-phosphoshikimate 1-carboxyvinyltransferase: A7318_07265.
  Isocitrate <=> Oxalosuccinate. Isocitrate + NADP+ <=> Oxalosuccinate + NADPH + H+ (R01899, EC 1.1.1.42). Catalysed by isocitrate dehydrogenase: A7318_15520, A7318_15525.
  Oxalosuccinate <=> 2-Oxoglutarate. Oxalosuccinate <=> 2-Oxoglutarate + CO2 (R00268, EC 1.1.1.42). Catalysed by isocitrate dehydrogenase: A7318_15520, A7318_15525.
  (S)-Malate <=> Oxaloacetate. (S)-Malate + Quinone <=> Oxaloacetate + Hydroquinone (R00361, EC 1.1.5.4). Catalysed by malate dehydrogenase (quinone): A7318_03895, A7318_07095.
  (S)-Malate <=> Fumarate. (S)-Malate <=> Fumarate + H2O (R01082, EC 4.2.1.2). Catalysed by fumarate hydratase, class I: A7318_22505; fumarate hydratase, class II: aspA (A7318_03745), fumC (A7318_10455), A7318_18340.
  D-Glucose 1-phosphate <=> alpha-D-Glucose 6-phosphate (R00959, EC 5.4.2.2). Catalysed by phosphoglucomutase: A7318_13715; phosphomannomutase / phosphoglucomutase: A7318_26620.
  alpha-D-Glucose 6-phosphate <=> beta-D-Glucose 6-phosphate (R02739, EC 5.1.3.15, 5.3.1.9). Catalysed by glucose-6-phosphate 1-epimerase: A7318_26945; glucose-6-phosphate isomerase: A7318_22965.
  beta-D-Glucose 6-phosphate <=> D-Glucono-1,5-lactone 6-phosphate. beta-D-Glucose 6-phosphate + NADP+ <=> D-Glucono-1,5-lactone 6-phosphate + NADPH + H+ (R02736, EC 1.1.1.363, 1.1.1.49). Catalysed by glucose-6-phosphate 1-dehydrogenase: A7318_11065, A7318_21090.
  D-Glucono-1,5-lactone 6-phosphate <=> 6-Phospho-D-gluconate. D-Glucono-1,5-lactone 6-phosphate + H2O <=> 6-Phospho-D-gluconate (R02035, EC 3.1.1.31). Catalysed by 6-phosphogluconolactonase: A7318_21085; 6-phosphogluconolactonase: A7318_14620.
  6-Phospho-D-gluconate <=> D-Ribulose 5-phosphate. 6-Phospho-D-gluconate + NADP+ <=> D-Ribulose 5-phosphate + CO2 + NADPH + H+ (R01528, EC 1.1.1.44). Catalysed by 6-phosphogluconate dehydrogenase: A7318_11070.
  6-Phospho-D-gluconate <=> D-Ribulose 5-phosphate. 6-Phospho-D-gluconate + NAD+ <=> D-Ribulose 5-phosphate + CO2 + NADH + H+ (R10221, EC 1.1.1.343). Catalysed by 6-phosphogluconate dehydrogenase: A7318_11070.
  beta-D-Glucose 6-phosphate <=> D-Glucono-1,5-lactone 6-phosphate. beta-D-Glucose 6-phosphate + NAD+ <=> D-Glucono-1,5-lactone 6-phosphate + NADH + H+ (R10907, EC 1.1.1.363). Catalysed by glucose-6-phosphate 1-dehydrogenase: A7318_11065, A7318_21090.
  alpha-D-Glucose 6-phosphate <=> beta-D-Fructose 6-phosphate (R02740, EC 5.3.1.9). Catalysed by glucose-6-phosphate isomerase: A7318_22965.
  alpha-D-Glucose 6-phosphate <=> D-Fructose 6-phosphate (R13199, EC 5.3.1.9). Catalysed by glucose-6-phosphate isomerase: A7318_22965.
  D-Glucose 1-phosphate <=> D-Glucose 6-phosphate (R08639, EC 5.4.2.2). Catalysed by phosphoglucomutase: A7318_13715; phosphomannomutase / phosphoglucomutase: A7318_26620.
  D-Glucose 6-phosphate <=> D-Glucose. ATP + D-Glucose <=> ADP + D-Glucose 6-phosphate (R00299, EC 2.7.1.2). Catalysed by glucokinase: A7318_22455.
  D-Gluconic acid <=> 6-Phospho-D-gluconate. ATP + D-Gluconic acid <=> ADP + 6-Phospho-D-gluconate (R01737, EC 2.7.1.12). Catalysed by gluconokinase: A7318_20925.
  D-Glucose <=> D-Glucono-1,5-lactone. D-Glucose + Ubiquinone <=> D-Glucono-1,5-lactone + Ubiquinol (R06620, EC 1.1.5.2). Catalysed by quinoprotein glucose dehydrogenase: A7318_04740.
  D-Glucose 6-phosphate <=> D-Fructose 6-phosphate (R00771, EC 5.3.1.9). Catalysed by glucose-6-phosphate isomerase: A7318_22965.
  1D-myo-Inositol 3-phosphate <=> myo-Inositol. 1D-myo-Inositol 3-phosphate + H2O <=> myo-Inositol + Orthophosphate (R01187, EC 3.1.3.25). Catalysed by myo-inositol-1(or 4)-monophosphatase: A7318_21950.
  myo-Inositol <=> 2,4,6/3,5-Pentahydroxycyclohexanone. myo-Inositol + NAD+ <=> 2,4,6/3,5-Pentahydroxycyclohexanone + NADH + H+ (R01183, EC 1.1.1.18). Catalysed by myo-inositol 2-dehydrogenase / D-chiro-inositol 1-dehydrogenase: A7318_11600.
  Starch <=> D-Glucose 1-phosphate. Starch + Orthophosphate <=> Amylose + D-Glucose 1-phosphate (R02111, EC 2.4.1.1). Catalysed by glycogen phosphorylase: A7318_01040; 4-alpha-glucanotransferase: A7318_12490.
  Starch <=> Maltose + Dextrin. Starch <=> Dextrin + Maltose (R02112, EC 3.2.1.1). Catalysed by maltose alpha-D-glucosyltransferase / alpha-amylase: A7318_10715.
  Maltodextrin <=> Maltose. Maltodextrin + H2O <=> Maltose (R11262, EC 3.2.1.1). Catalysed by maltose alpha-D-glucosyltransferase / alpha-amylase: A7318_10715.
  L-Homoserine <=> O-Succinyl-L-homoserine. Succinyl-CoA + L-Homoserine <=> CoA + O-Succinyl-L-homoserine (R01777, EC 2.3.1.46). Catalysed by homoserine O-acetyltransferase/O-succinyltransferase: A7318_25535.
  Succinate <=> Succinyl-CoA. ATP + Succinate + CoA <=> ADP + Orthophosphate + Succinyl-CoA (R00405, EC 6.2.1.5). Catalysed by succinyl-CoA synthetase alpha subunit: A7318_08095; succinyl-CoA synthetase beta subunit: A7318_08090.
  Succinate <=> Fumarate. Quinone + Succinate <=> Hydroquinone + Fumarate (R02164, EC 1.3.5.1). Catalysed by succinate dehydrogenase flavoprotein subunit: A7318_08065; succinate dehydrogenase iron-sulfur subunit: A7318_08070; succinate dehydrogenase cytochrome b subunit: A7318_08055; succinate dehydrogenase membrane anchor subunit: A7318_08060.
  Succinate <=> Succinyl-CoA. Succinyl-CoA + Acetate <=> Acetyl-CoA + Succinate (R10343, EC 2.8.3.18). Catalysed by succinyl-CoA:acetate CoA-transferase: A7318_27930.
  L-Threonine <=> Glycine. L-Threonine <=> Glycine + Acetaldehyde (R00751, EC 4.1.2.48). Catalysed by threonine aldolase: A7318_20595, A7318_24995.
  L-Threonine <=> 2-Oxobutanoate. L-Threonine <=> 2-Oxobutanoate + Ammonia (R00996, EC 4.3.1.19). Catalysed by threonine dehydratase: A7318_25795.
  beta-Citronellol <=> (R)-(+)-Citronellal. beta-Citronellol + NAD+ <=> (R)-(+)-Citronellal + NADH + H+ (R10125, EC 1.1.1.-). Catalysed by citronellol/citronellal dehydrogenase: A7318_18690.
  Penicillin <=> 6-Aminopenicillanate. Penicillin + H2O <=> Carboxylate + 6-Aminopenicillanate (R02170, EC 3.5.1.11). Catalysed by penicillin G amidase: A7318_25865.
  Fe-coproporphyrin III <=> Coproporphyrin III. Fe-coproporphyrin III + 2 H+ <=> Coproporphyrin III + Fe2+ (R11329, EC 4.99.1.9). Catalysed by protoporphyrin/coproporphyrin ferrochelatase: A7318_02745.
  Aminofructose 6-phosphate <=> Iminoerythrose 4-phosphate. Aminofructose 6-phosphate + D-Ribose 5-phosphate <=> Iminoerythrose 4-phosphate + Sedoheptulose 7-phosphate (R06590, EC 2.2.1.1). Catalysed by transketolase: A7318_14135, A7318_16280, A7318_16285, A7318_25230.
  AMP <=> ADP. ATP + AMP <=> 2 ADP (R00127, EC 2.7.4.3). Catalysed by adenylate kinase: A7318_05430.
  IMP <=> 1-(5'-Phosphoribosyl)-5-formamido-4-imidazolecarboxamide. IMP + H2O <=> 1-(5'-Phosphoribosyl)-5-formamido-4-imidazolecarboxamide (R01127, EC 3.5.4.10). Catalysed by phosphoribosylaminoimidazolecarboxamide formyltransferase / IMP cyclohydrolase: A7318_02000.
  IMP <=> Xanthosine 5'-phosphate. IMP + NAD+ + H2O <=> Xanthosine 5'-phosphate + NADH + H+ (R01130, EC 1.1.1.205). Catalysed by IMP dehydrogenase: A7318_22090.
  Xanthosine 5'-phosphate <=> Xanthine. Xanthosine 5'-phosphate + Diphosphate <=> Xanthine + 5-Phospho-alpha-D-ribose 1-diphosphate (R02142, EC 2.4.2.22, 2.4.2.8). Catalysed by hypoxanthine phosphoribosyltransferase: A7318_03875; xanthine phosphoribosyltransferase: A7318_26505.
  Xanthosine 5'-phosphate <=> Xanthosine. Xanthosine 5'-phosphate + H2O <=> Xanthosine + Orthophosphate (R02719, EC 3.1.3.5). Catalysed by 5'-nucleotidase: A7318_07565; 5'/3'-nucleotidase: A7318_05715.
  Xanthosine <=> Xanthine. Xanthosine + H2O <=> Xanthine + D-Ribose (R02143, EC 3.2.2.1). Catalysed by purine nucleosidase: A7318_11855.
  Xanthosine <=> Xanthine. Xanthosine + Orthophosphate <=> Xanthine + alpha-D-Ribose 1-phosphate (R02297, EC 2.4.2.1). Catalysed by purine/pyrimidine-nucleoside phosphorylase: A7318_18720.
  L-Asparagine <=> L-Aspartate. L-Asparagine + H2O <=> L-Aspartate + Ammonia (R00485, EC 3.5.1.1, 3.5.1.38). Catalysed by L-asparaginase: A7318_26985; glutamin-(asparagin-)ase: A7318_17450.
  Sulfate <=> Adenylyl sulfate. ATP + Sulfate <=> Diphosphate + Adenylyl sulfate (R00529, EC 2.7.7.4). Catalysed by bifunctional enzyme CysN/CysC: A7318_02720; sulfate adenylyltransferase subunit 2: A7318_02725.
  L-Asparagine <=> L-Aspartate. ATP + L-Aspartate + L-Glutamine + H2O <=> AMP + Diphosphate + L-Asparagine + L-Glutamate (R00578, EC 6.3.5.4). Catalysed by asparagine synthase (glutamine-hydrolysing): A7318_10215, A7318_18370.
  N-Acetylornithine <=> L-Ornithine. N-Acetylornithine + H2O <=> Acetate + L-Ornithine (R00669, EC 3.5.1.16). Catalysed by acetylornithine deacetylase: A7318_14925, A7318_18060, A7318_25985.
  Ethanol <=> Acetaldehyde. Ethanol + NADP+ <=> Acetaldehyde + NADPH + H+ (R00746, EC 1.1.1.2). Catalysed by alcohol dehydrogenase (NADP+): A7318_10155, A7318_20255.
  Ethanol <=> Acetaldehyde. Ethanol + NAD+ <=> Acetaldehyde + NADH + H+ (R00754, EC 1.1.1.1). Catalysed by alcohol dehydrogenase: A7318_17605; S-(hydroxymethyl)glutathione dehydrogenase / alcohol dehydrogenase: A7318_05695; alcohol dehydrogenase: A7318_06225.
  5-Phosphoribosylamine <=> 5-Phospho-alpha-D-ribose 1-diphosphate. 5-Phosphoribosylamine + Diphosphate + L-Glutamate <=> L-Glutamine + 5-Phospho-alpha-D-ribose 1-diphosphate + H2O (R01072, EC 2.4.2.14). Catalysed by amidophosphoribosyltransferase: A7318_17710.
  L-Leucine <=> 4-Methyl-2-oxopentanoate. L-Leucine + H2O + NAD+ <=> 4-Methyl-2-oxopentanoate + Ammonia + NADH + H+ (R01088, EC 1.4.1.9). Catalysed by leucine dehydrogenase: A7318_04480.
  L-Leucine <=> 4-Methyl-2-oxopentanoate. L-Leucine + 2-Oxoglutarate <=> 4-Methyl-2-oxopentanoate + L-Glutamate (R01090, EC 2.6.1.42). Catalysed by branched-chain amino acid aminotransferase: A7318_16950.
  Butanoyl-CoA <=> Crotonoyl-CoA. Butanoyl-CoA + NAD+ <=> Crotonoyl-CoA + NADH + H+ (R01171, EC 1.3.1.44). Catalysed by enoyl-[acyl-carrier protein] reductase / trans-2-enoyl-CoA reductase (NAD+): A7318_07140.
  Butanoyl-CoA <=> Crotonoyl-CoA. Butanoyl-CoA + FAD <=> FADH2 + Crotonoyl-CoA (R01175, EC 1.3.8.1, 1.3.8.7). Catalysed by butyryl-CoA dehydrogenase: A7318_13315; acyl-CoA dehydrogenase: A7318_09775, A7318_12060, A7318_16845, A7318_19575.
  alpha-D-Glucose <=> beta-D-Glucose (R01602, EC 5.1.3.3). Catalysed by aldose 1-epimerase: A7318_10075, A7318_16485.
  beta-D-Glucose <=> beta-D-Glucose 6-phosphate. ATP + beta-D-Glucose <=> ADP + beta-D-Glucose 6-phosphate (R01600, EC 2.7.1.2). Catalysed by glucokinase: A7318_22455.
  Apo-[acyl-carrier protein] <=> Acyl-carrier protein. CoA + Apo-[acyl-carrier protein] <=> Adenosine 3',5'-bisphosphate + Acyl-carrier protein (R01625, EC 2.7.8.7). Catalysed by enterobactin synthetase component D / holo-[acyl-carrier protein] synthase: A7318_20465.
  alpha-D-Glucose <=> alpha-D-Glucose 6-phosphate. ATP + alpha-D-Glucose <=> ADP + alpha-D-Glucose 6-phosphate (R01786, EC 2.7.1.2). Catalysed by glucokinase: A7318_22455.
  (S)-3-Hydroxybutanoyl-CoA <=> Acetoacetyl-CoA. (S)-3-Hydroxybutanoyl-CoA + NAD+ <=> Acetoacetyl-CoA + NADH + H+ (R01975, EC 1.1.1.35). Catalysed by 3-hydroxyacyl-CoA dehydrogenase / enoyl-CoA hydratase / 3-hydroxybutyryl-CoA epimerase: A7318_20155; 3-hydroxyacyl-CoA dehydrogenase / enoyl-CoA hydratase / 3-hydroxybutyryl-CoA epimerase / enoyl-CoA isomerase: A7318_06920.
  N-Acetylornithine <=> N-Acetyl-L-glutamate 5-semialdehyde. N-Acetylornithine + 2-Oxoglutarate <=> N-Acetyl-L-glutamate 5-semialdehyde + L-Glutamate (R02283, EC 2.6.1.11). Catalysed by acetylornithine/N-succinyldiaminopimelate aminotransferase: A7318_07155, A7318_24775.
  Prunasin <=> Mandelonitrile. Prunasin + H2O <=> Mandelonitrile + D-Glucose (R02558, EC 3.2.1.21). Catalysed by beta-glucosidase: A7318_06160.
  (R,R)-Butane-2,3-diol <=> (R)-Acetoin. (R,R)-Butane-2,3-diol + NAD+ <=> (R)-Acetoin + NADH + H+ (R02946, EC 1.1.1.4). Catalysed by meso-butanediol dehydrogenase / (S,S)-butanediol dehydrogenase / diacetyl reductase: A7318_16255.
  Prunasin <=> Amygdalin. Prunasin + D-Glucose <=> Amygdalin + H2O (R02985, EC 3.2.1.21). Catalysed by beta-glucosidase: A7318_06160.
  (S)-3-Hydroxybutanoyl-CoA <=> Crotonoyl-CoA. (S)-3-Hydroxybutanoyl-CoA <=> Crotonoyl-CoA + H2O (R03026, EC 4.2.1.17). Catalysed by enoyl-CoA hydratase: A7318_13320; 3-hydroxyacyl-CoA dehydrogenase / enoyl-CoA hydratase / 3-hydroxybutyryl-CoA epimerase: A7318_20155; 3-hydroxyacyl-CoA dehydrogenase / enoyl-CoA hydratase / 3-hydroxybutyryl-CoA epimerase / enoyl-CoA isomerase: A7318_06920.
  (S)-2-Methylbutanoyl-CoA <=> 2-Methylbut-2-enoyl-CoA. (S)-2-Methylbutanoyl-CoA + Acceptor <=> 2-Methylbut-2-enoyl-CoA + Reduced acceptor (R03172, EC 1.3.8.1, 1.3.8.7). Catalysed by butyryl-CoA dehydrogenase: A7318_13315; acyl-CoA dehydrogenase: A7318_09775, A7318_12060, A7318_16845, A7318_19575.
  Links (S)-2-Methylbutanoyl-CoA and CoA. (S)-2-Methylbutanoyl-CoA + Enzyme N6-(dihydrolipoyl)lysine <=> CoA + [Dihydrolipoyllysine-residue (2-methylpropanoyl)transferase] S-(2-methylbutanoyl)dihydrolipoyllysine (R03174, EC 2.3.1.168). Catalysed by 2-oxoisovalerate dehydrogenase E2 component (dihydrolipoyl transacylase): A7318_16960.
  (S,S)-Butane-2,3-diol <=> (S)-Acetoin. (S,S)-Butane-2,3-diol + NAD+ <=> (S)-Acetoin + NADH + H+ (R03707, EC 1.1.1.76). Catalysed by meso-butanediol dehydrogenase / (S,S)-butanediol dehydrogenase / diacetyl reductase: A7318_16255.
  5-Phosphoribosylamine <=> 5'-Phosphoribosylglycinamide. ATP + 5-Phosphoribosylamine + Glycine <=> ADP + Orthophosphate + 5'-Phosphoribosylglycinamide (R04144, EC 6.3.4.13). Catalysed by phosphoribosylamine---glycine ligase: A7318_02005.
  5'-Phosphoribosylglycinamide <=> 5'-Phosphoribosyl-N-formylglycinamide. 10-Formyltetrahydrofolate + 5'-Phosphoribosylglycinamide <=> Tetrahydrofolate + 5'-Phosphoribosyl-N-formylglycinamide (R04325, EC 2.1.2.2). Catalysed by phosphoribosylglycinamide formyltransferase 1: A7318_19215.
  5'-Phosphoribosyl-N-formylglycinamide <=> 2-(Formamido)-N1-(5'-phosphoribosyl)acetamidine. ATP + 5'-Phosphoribosyl-N-formylglycinamide + L-Glutamine + H2O <=> ADP + Orthophosphate + 2-(Formamido)-N1-(5'-phosphoribosyl)acetamidine + L-Glutamate (R04463, EC 6.3.5.3). Catalysed by phosphoribosylformylglycinamidine synthase: A7318_22140.
  2-(Formamido)-N1-(5'-phosphoribosyl)acetamidine <=> Aminoimidazole ribotide. ATP + 2-(Formamido)-N1-(5'-phosphoribosyl)acetamidine <=> ADP + Orthophosphate + Aminoimidazole ribotide (R04208, EC 6.3.3.1). Catalysed by phosphoribosylformylglycinamidine cyclo-ligase: A7318_19210.
  Aminoimidazole ribotide <=> 5-Carboxyamino-1-(5-phospho-D-ribosyl)imidazole. ATP + Aminoimidazole ribotide + HCO3- <=> ADP + Orthophosphate + 5-Carboxyamino-1-(5-phospho-D-ribosyl)imidazole (R07404, EC 6.3.4.18). Catalysed by 5-(carboxyamino)imidazole ribonucleotide synthase: A7318_26960.
  5-Carboxyamino-1-(5-phospho-D-ribosyl)imidazole <=> 1-(5-Phospho-D-ribosyl)-5-amino-4-imidazolecarboxylate (R07405, EC 5.4.99.18). Catalysed by 5-(carboxyamino)imidazole ribonucleotide mutase: A7318_26965.
  1-(5-Phospho-D-ribosyl)-5-amino-4-imidazolecarboxylate <=> 1-(5'-Phosphoribosyl)-5-amino-4-(N-succinocarboxamide)-imidazole. ATP + 1-(5-Phospho-D-ribosyl)-5-amino-4-imidazolecarboxylate + L-Aspartate <=> ADP + Orthophosphate + 1-(5'-Phosphoribosyl)-5-amino-4-(N-succinocarboxamide)-imidazole (R04591, EC 6.3.2.6). Catalysed by phosphoribosylaminoimidazole-succinocarboxamide synthase: A7318_06495.
  1-(5'-Phosphoribosyl)-5-amino-4-(N-succinocarboxamide)-imidazole <=> 1-(5'-Phosphoribosyl)-5-amino-4-imidazolecarboxamide. 1-(5'-Phosphoribosyl)-5-amino-4-(N-succinocarboxamide)-imidazole <=> Fumarate + 1-(5'-Phosphoribosyl)-5-amino-4-imidazolecarboxamide (R04559, EC 4.3.2.2). Catalysed by adenylosuccinate lyase: A7318_15495.
  1-(5'-Phosphoribosyl)-5-amino-4-imidazolecarboxamide <=> 1-(5'-Phosphoribosyl)-5-formamido-4-imidazolecarboxamide. 10-Formyltetrahydrofolate + 1-(5'-Phosphoribosyl)-5-amino-4-imidazolecarboxamide <=> Tetrahydrofolate + 1-(5'-Phosphoribosyl)-5-formamido-4-imidazolecarboxamide (R04560, EC 2.1.2.3). Catalysed by phosphoribosylaminoimidazolecarboxamide formyltransferase / IMP cyclohydrolase: A7318_02000.
  5'-Phosphoribosylglycinamide <=> 5'-Phosphoribosyl-N-formylglycinamide. Formate + ATP + 5'-Phosphoribosylglycinamide <=> ADP + Orthophosphate + 5'-Phosphoribosyl-N-formylglycinamide (R06974, EC 6.3.1.21). Catalysed by phosphoribosylglycinamide formyltransferase 2: A7318_22200.
  (2S,3S)-3-Hydroxy-2-methylbutanoyl-CoA <=> 2-Methylacetoacetyl-CoA. (2S,3S)-3-Hydroxy-2-methylbutanoyl-CoA + NAD+ <=> 2-Methylacetoacetyl-CoA + NADH + H+ (R04203, EC 1.1.1.35). Catalysed by 3-hydroxyacyl-CoA dehydrogenase / enoyl-CoA hydratase / 3-hydroxybutyryl-CoA epimerase: A7318_20155; 3-hydroxyacyl-CoA dehydrogenase / enoyl-CoA hydratase / 3-hydroxybutyryl-CoA epimerase / enoyl-CoA isomerase: A7318_06920.
  (2S,3S)-3-Hydroxy-2-methylbutanoyl-CoA <=> 2-Methylbut-2-enoyl-CoA. (2S,3S)-3-Hydroxy-2-methylbutanoyl-CoA <=> 2-Methylbut-2-enoyl-CoA + H2O (R04204, EC 4.2.1.17). Catalysed by enoyl-CoA hydratase: A7318_13320; 3-hydroxyacyl-CoA dehydrogenase / enoyl-CoA hydratase / 3-hydroxybutyryl-CoA epimerase: A7318_20155; 3-hydroxyacyl-CoA dehydrogenase / enoyl-CoA hydratase / 3-hydroxybutyryl-CoA epimerase / enoyl-CoA isomerase: A7318_06920.
  2-Octaprenyl-6-methoxy-1,4-benzoquinone <=> 2-Octaprenyl-3-methyl-6-methoxy-1,4-benzoquinone. 2-Octaprenyl-6-methoxy-1,4-benzoquinone + S-Adenosyl-L-methionine <=> 2-Octaprenyl-3-methyl-6-methoxy-1,4-benzoquinone + S-Adenosyl-L-homocysteine (R04990). Catalysed by demethylmenaquinone methyltransferase / 2-methoxy-6-polyprenyl-1,4-benzoquinol methylase: A7318_01635.
  2-Octaprenyl-3-methyl-5-hydroxy-6-methoxy-1,4-benzoquinone <=> Ubiquinone-8. 2-Octaprenyl-3-methyl-5-hydroxy-6-methoxy-1,4-benzoquinone + S-Adenosyl-L-methionine <=> Ubiquinone-8 + S-Adenosyl-L-homocysteine (R05614, EC 2.1.1.64). Catalysed by 2-polyprenyl-6-hydroxyphenyl methylase / 3-demethylubiquinone-9 3-methyltransferase: A7318_07230.
  Ethanol <=> Acetaldehyde. Ethanol + Ubiquinone <=> Acetaldehyde + Ubiquinol (R09479, EC 1.1.5.5). Catalysed by alcohol dehydrogenase (quinone), cytochrome c subunit: A7318_09900, A7318_27655.
  dTDP-6-deoxy-beta-L-talose <=> dTDP-L-rhamnose (R10279, EC 5.1.3.25). Catalysed by dTDP-L-rhamnose 4-epimerase: A7318_07345.
  meso-2,3-Butanediol <=> (R)-Acetoin. meso-2,3-Butanediol + NAD+ <=> (R)-Acetoin + NADH + H+ (R10505, EC 1.1.1.-). Catalysed by meso-butanediol dehydrogenase / (S,S)-butanediol dehydrogenase / diacetyl reductase: A7318_16255.
  Tabtoxinine-beta-lactam <=> N1-Acetyl-tabtoxinine-beta-lactam. Acetyl-CoA + Tabtoxinine-beta-lactam <=> CoA + N1-Acetyl-tabtoxinine-beta-lactam (R10893, EC 2.3.1.-). Catalysed by acetyltransferase: A7318_02145.
  UDP-glucose <=> D-Glucose 1-phosphate. UTP + D-Glucose 1-phosphate <=> Diphosphate + UDP-glucose (R00289, EC 2.7.7.9). Catalysed by UTP--glucose-1-phosphate uridylyltransferase: A7318_13105.
  D-Fructose <=> D-Fructose 6-phosphate. ATP + D-Fructose <=> ADP + D-Fructose 6-phosphate (R00760, EC 2.7.1.4). Catalysed by fructokinase: A7318_10820.
  (S)-3-Methyl-2-oxopentanoic acid + Enzyme N6-(lipoyl)lysine <=> [Dihydrolipoyllysine-residue (2-methylpropanoyl)transferase] S-(2-methylbutanoyl)dihydrolipoyllysine + CO2 (R04225, EC 1.2.4.4). Catalysed by 2-oxoisovalerate dehydrogenase E1 component subunit alpha: A7318_16970; 2-oxoisovalerate dehydrogenase E1 component subunit beta: A7318_16965.
  Enzyme N6-(dihydrolipoyl)lysine + NAD+ <=> Enzyme N6-(lipoyl)lysine + NADH + H+ (R07618, EC 1.8.1.4). Catalysed by dihydrolipoyl dehydrogenase: A7318_08085, A7318_16955.

Other genes on the map:
  A7318_24655: thiosulfate sulfurtransferase [K02439; EC 2.8.1.1]
  A7318_20390: phosphate acyltransferase [K03621; EC 2.3.1.274]
  A7318_16920: ornithine monooxygenase [K10531; EC 1.14.13.195, 1.14.13.196]
  A7318_09710: hydratase [K12251; EC 3.5.1.53]

Modules complete in this genome:
  Valine/isoleucine biosynthesis, pyruvate => valine / 2-oxobutanoate => isoleucine (M00019)
  Cysteine biosynthesis, serine => cysteine (M00021)
  Shikimate pathway, phosphoenolpyruvate + erythrose-4P => chorismate (M00022)
  Tryptophan biosynthesis, chorismate => tryptophan (M00023)
  Phenylalanine biosynthesis, chorismate => phenylpyruvate => phenylalanine (M00024)
  Riboflavin biosynthesis, plants and bacteria, GTP => riboflavin/FMN/FAD (M00125)
  Histidine biosynthesis, PRPP => histidine (M00026)
  Tyrosine biosynthesis, chorismate => arogenate => tyrosine (M00040)
  Ubiquinone biosynthesis, prokaryotes, chorismate (+ polyprenyl-PP) => ubiquinol (M00117)
  Threonine biosynthesis, aspartate => homoserine => threonine (M00018)
  Heme biosynthesis, plants and bacteria, glutamate => heme (M00121)
  Leucine biosynthesis, 2-oxoisovalerate => 2-oxoisocaproate (M00432)
  Siroheme biosynthesis, glutamyl-tRNA => siroheme (M00846)
  dTDP-L-Rha biosynthesis, Glc-1P => dTDP-L-Rha (M00793)
